Organism: Rattus norvegicus
Category: Metabolic

Description
A triglyceride (TG, triacylglycerol, TAG, or triacylglyceride) is an ester derived from glycerol and three fatty acids. Triglycerides are the main constituents of body fat in humans and other animals, as well as vegetable fat. They are also present in the blood to enable the bidirectional transference of adipose fat and blood glucose from the liver, and are a major component of human skin oils (Wikipedia). De novo biosynthesis of triglycerides is also known as the phosphatidic acid pathway, and it is mainly associated with the liver and adipose tissue. All membrane-localized enzymes are coloured dark green in the image. First, dihydroxyacetone phosphate (or glycerone phosphate) from glycolysis is used by the cytosolic enzyme glycerol-3-phosphate dehydrogenase [NAD(+)] to synthesize sn-glycerol 3-phosphate. Second, the mitochondrial outer membrane enzyme glycerol-3-phosphate acyltransferase esterifies an acyl-group to the sn-1 position of sn-glycerol 3-phosphate to form 1-acyl-sn-glycerol 3-phosphate (lysophosphatidic acid or LPA). The next three steps are localized to the endoplasmic reticulum membrane. The enzyme 1-acyl-sn-glycerol-3-phosphate acyltransferase converts LPA into phosphatidic acid (1,2-diacyl-sn-glycerol 3-phosphate) by esterifying an acyl-group to the sn-2 position of the glycerol backbone. Next, magnesium-dependent phosphatidate phosphatase catalyzes the conversion of phosphatidic acid into diacylglycerol. Last, the enzyme diacylglycerol O-acyltransferase synthesizes triacylglycerol from diacylglycerol and a fatty acyl-CoA.

Reactions and transport
1. NADH + Dihydroxyacetone phosphate + Hydrogen Ion => NAD + Glycerol 3-phosphate; catalyst: Glycerol-3-phosphate dehydrogenase [NAD(+)], cytoplasmic (Gpd1l)
2. Palmitoleyl-CoA + Glycerol 3-phosphate => Coenzyme A + LPA(16:1(9Z)/0:0); catalyst: Glycerol-3-phosphate acyltransferase 2, mitochondrial (Gpat2)
3. Transport: LPA(16:1(9Z)/0:0) [Mitochondrial Outer Membrane] => LPA(16:1(9Z)/0:0) [Endoplasmic Reticulum Membrane]
4. Tetracosanoyl-CoA + LPA(16:1(9Z)/0:0) => Coenzyme A + PA(16:1(9Z)/24:0); catalyst: 1-acylglycerol-3-phosphate O-acyltransferase 1
5. Water + PA(16:1(9Z)/24:0) => DG(16:1(9Z)/24:0/0:0) + Phosphate; catalyst: Lipin 2
6. Tetracosanoyl-CoA + DG(16:1(9Z)/24:0/0:0) => Coenzyme A + TG(16:1(9Z)/24:0/24:0); catalyst: Diacylglycerol O-acyltransferase (Dgat1)

Linked pathways
Glycolysis via Dihydroxyacetone phosphate

Proteins
Glycerol-3-phosphate dehydrogenase [NAD(+)] (Gpd1l, D3ZAP9); Glycerol-3-phosphate acyltransferase 2, mitochondrial (Gpat2, D3ZI76); 1-acylglycerol-3-phosphate O-acyltransferase 1; Lipin 2; Diacylglycerol O-acyltransferase 1 (Dgat1, Q9ERM3)

Metabolites
Coenzyme A; DG(16:1(9Z)/24:0/0:0); Dihydroxyacetone phosphate; Glycerol 3-phosphate; Hydrogen Ion; LPA(16:1(9Z)/0:0); NAD; NADH; PA(16:1(9Z)/24:0); Palmitoleyl-CoA; Phosphate; TG(16:1(9Z)/24:0/24:0); Tetracosanoyl-CoA; Water

Pathway: De Novo Triacylglycerol Biosynthesis TG(16:1(9Z)/24:0/24:0) (SMP0089810, PW090830)